KBase model GCF_000454045.1: Methane metabolism
Organism: Rhodococcus erythropolis CCM2595
3 reactions and 3 genes.
The model file names no subsystems; reactions are grouped by the subsystem or pathway that their identifiers have in BiGG, VMH, KEGG or MetaCyc, so a group may be only a fragment of its pathway.

1. ATP:D-fructose-6-phosphate 1-phosphotransferase (rxn00545_c0), EC 2.7.1.11
   ATP + D-fructose-6-phosphate <-> ADP + H+ + D-fructose-1,6-bisphosphate  (cytosol)
   Genes: O5Y_RS11110
   KEGG R00756

2. D-Fructose-1,6-bisphosphate 1-phosphohydrolase (rxn00549_c0), EC 3.1.3.11
   H2O + D-fructose-1,6-bisphosphate -> Phosphate + D-fructose-6-phosphate  (cytosol)
   Genes: O5Y_RS19685
   KEGG R00762

3. D-fructose-1,6-bisphosphate D-glyceraldehyde-3-phosphate-lyase (glycerone-phosphate-forming) (rxn00786_c0), EC 4.1.2.13
   D-fructose-1,6-bisphosphate <-> Glycerone-phosphate + Glyceraldehyde3-phosphate  (cytosol)
   Genes: O5Y_RS06605
   KEGG R01068

Genes: O5Y_RS11110, O5Y_RS19685, O5Y_RS06605